One subsystem of AGORA2 Salmonella enterica subsp houtenae serovar 16 z4 z32 str RKS3027, a genome-scale metabolic model of Salmonella enterica subsp houtenae serovar 16 z4 z32 str RKS3027, version 2.01: 12 reactions and 9 genes.

1. Cytosine Deaminase, EC 3.5.4.1
   cytosine + H2O + H+ => Ammonium + uracil  (cytosol)
   Genes: D088_RS1000000986350

2. Pyrimidine-Nucleoside Phosphorylase (Uracil), EC 2.4.2.2, 2.4.2.3
   phosphate + Uridine <=> alpha-D-Ribose 1-phosphate + uracil  (cytosol)
   Genes: D088_RS1000000988880

3. DUTP Diphosphatase, EC 3.6.1.-, 3.6.1.23, 3.6.1.9
   dUTP + H2O => dUMP + H+ + Diphosphate  (cytosol)
   Genes: D088_RS1000000987630

4. 5-Nucleotidase (dUMP), EC 3.1.3.5, 3.1.3.89
   dUMP + H2O => Deoxyuridine + phosphate  (cytosol)
   Genes: (D088_RS1000000972525 or D088_RS1000000989570 or D088_RS1000000974340) or D088_RS1000000984470

5. 5-Methylcytosine aminohydrolase, EC 3.5.4.1
   5-Methylcytosine + H2O + H+ => Ammonium + Thymine  (cytosol)
   Genes: D088_RS1000000986350

6. Thymidine Phosphorylase, EC 2.4.2.2, 2.4.2.4
   phosphate + Thymidine <=> 2-Deoxy-D-ribose 1-phosphate + Thymine  (cytosol)
   Genes: D088_RS1000000972280

7. 5-Nucleotidase (UMP), EC 3.1.3.5
   H2O + UMP => phosphate + Uridine  (cytosol)
   Genes: D088_RS1000000972525 or D088_RS1000000989570 or D088_RS1000000974340

8. 5-Nucleotidase (dCMP), EC 3.1.3.5, 3.1.3.89
   dCMP + H2O => Deoxycytidine + phosphate  (cytosol)
   Genes: D088_RS1000000972525 or D088_RS1000000974340 or D088_RS1000000989570

9. Deoxycytidine Deaminase, EC 3.5.4.5
   Deoxycytidine + H2O + H+ => Deoxyuridine + Ammonium  (cytosol)
   Genes: D088_RS1000000981615

10. 5-Nucleotidase (CMP), EC 3.1.3.5, 3.1.3.91
   CMP + H2O => Cytidine + phosphate  (cytosol)
   Genes: D088_RS1000000989570 or D088_RS1000000974340 or D088_RS1000000972525

11. Cytidine Deaminase, EC 3.5.4.5
   Cytidine + H2O + H+ => Ammonium + Uridine  (cytosol)
   Genes: D088_RS1000000981615

12. 5-Nucleotidase (dTMP), EC 3.1.3.35, 3.1.3.5, 3.1.3.89
   dTMP + H2O => phosphate + Thymidine  (cytosol)
   Genes: D088_RS1000000989570 or D088_RS1000000974340 or D088_RS1000000972525

Subsystem: Pyrimidine catabolism